enterocyte_BiGG (Anna-cell/mimeco): D-Alanine metabolism
Organism: Homo sapiens
3 reactions and 3 genes.
The model file names no subsystems; reactions are grouped by the subsystem or pathway that their identifiers have in BiGG, VMH, KEGG or MetaCyc, so a group may be only a fragment of its pathway.

- D-alanine [cytosol] → D-alanine [peroxisome]. D-Alanine transport to perixosome, no gene assigned.
- O2 + H2O + D-alanine → Hydrogen peroxide + pyruvate + Ammonium in the peroxisome. D-Alanine Oxidase (x) (EC 1.4.3.19, 1.4.3.3), encoded by DAO.
- H+ [cytosol] + pyruvate [cytosol] ⇌ pyruvate [peroxisome] + H+ [peroxisome]. pyruvate peroxisomal transport via proton symport, encoded by SLC16A1 or SLC16A7.